pyruvate fermentation to butanoate in an organism or community that the file does not name
Subsystem of Clostridium_sp_M62 (aitorres2/Analysis-of-Metabolic-Interactions-in-a-Synthetic-Consortium-Including-Butyrogenic-Gut-Microbes), a genome-scale metabolic model of an organism or community that the file does not name. It holds 26 reactions and 8 genes.

1. Acetyl-CoA:acetyl-CoA C-acetyltransferase (rxn00178_c0), EC 2.3.1.16, 2.3.1.9
   2 Acetyl-CoA <-> CoA + Acetoacetyl-CoA  (cytosol)
   Genes: contig_34_83763_82588

2. (S)-3-Hydroxybutanoyl-CoA:NAD+ oxidoreductase (rxn01451_c0), EC 1.1.1.35
   NAD + (S)-3-Hydroxybutyryl-CoA <-> H+ + NADH + Acetoacetyl-CoA  (cytosol)
   Genes: contig_34_81391_80561

3. (S)-3-Hydroxybutanoyl-CoA hydro-lyase (rxn02167_c0), EC 4.2.1.150
   (S)-3-Hydroxybutyryl-CoA <-> H2O + Crotonyl-CoA  (cytosol)
   Genes: contig_34_82254_81502

4. (3R)-3-Hydroxybutanoyl-CoA hydro-lyase (rxn02168_c0), EC 4.2.1.150
   (R)-3-Hydroxybutanoyl-CoA <-> H2O + Crotonyl-CoA  (cytosol)
   Genes: contig_34_82254_81502

5. rxn03874 (rxn03874_c0), EC 4.2.1.150
   H2O + H+ + Crotonyl-CoA <-> 3-Hydroxybutanoyl-CoA  (cytosol)
   Genes: contig_34_82254_81502

6. Butyryl-CoA dehydrogenase (Etf complex) (rxn90001_c0), EC 1.3.1.109
   2 NADH + Crotonyl-CoA + 2 Oxidizedferredoxin -> 2 NAD + Butyryl-CoA + 2 Reducedferredoxin  (cytosol)
   Genes: contig_34_78333_77320 and contig_34_79148_78369 and contig_34_80452_79301

7. butanoyl-CoA:acetyl-CoA C-butanoyltransferase (rxn00874_c0), EC 2.3.1.9, 2.3.1.16
   Acetyl-CoA + Butyryl-CoA <-> CoA + 3-Oxohexanoyl-CoA  (cytosol)
   Genes: contig_34_83769_82594

8. (S)-Hydroxyhexanoyl-CoA:NAD+ oxidoreductase (rxn03249_c0), EC 1.1.1.35
   NAD + (S)-Hydroxyhexanoyl-CoA <-> H+ + NADH + 3-Oxohexanoyl-CoA  (cytosol)
   Genes: contig_34_81391_80561

9. pyruvate ferredoxin oxidoreductase (rxn05938_c0), EC 1.2.7.1
   H+ + CO2 + Acetyl-CoA + 2 Reducedferredoxin <-> Pyruvate + CoA + 2 Oxidizedferredoxin  (cytosol)
   Genes: contig_5_31174_27671

10. (S)-3-Hydroxyhexadecanoyl-CoA:NAD+ oxidoreductase (rxn03239_c0), EC 1.1.1.35
   NAD + (S)-3-Hydroxyhexadecanoyl-CoA <-> H+ + NADH + 3-Oxopalmitoyl-CoA  (cytosol)
   Genes: contig_34_81391_80561

11. (S)-3-Hydroxydodecanoyl-CoA:NAD+ oxidoreductase (rxn03242_c0), EC 1.1.1.35
   NAD + (S)-3-Hydroxydodecanoyl-CoA <-> H+ + NADH + 3-Oxododecanoyl-CoA  (cytosol)
   Genes: contig_34_81391_80561

12. (S)-Hydroxydecanoyl-CoA:NAD+ oxidoreductase (rxn03244_c0), EC 1.1.1.35
   NAD + (S)-Hydroxydecanoyl-CoA <-> H+ + NADH + 3-Oxodecanoyl-CoA  (cytosol)
   Genes: contig_34_81391_80561

13. (S)-Hydroxyoctanoyl-CoA:NAD+ oxidoreductase (rxn03246_c0), EC 1.1.1.35
   NAD + (S)-Hydroxyoctanoyl-CoA <-> H+ + NADH + 3-Oxooctanoyl-CoA  (cytosol)
   Genes: contig_34_81391_80561

14. 3alpha,7alpha,24-trihydroxy-5beta-cholestanoyl-CoA:NAD+ oxidoreductase (rxn03287_c0), EC 1.1.1.35
   NAD + 3alpha,7alpha,24-Trihydroxy-5beta-cholestanoyl-CoA <-> H+ + NADH + 3alpha,7alpha-Dihydroxy-5beta-24-oxocholestanoyl-CoA  (cytosol)
   Genes: contig_34_81391_80561

15. 3alpha,7alpha,12alpha,24-tetrahydroxy-5beta-cholestanoyl-CoA:NAD+ oxidoreductase (rxn03289_c0), EC 1.1.1.35
   NAD + 3alpha,7alpha,12alpha,24-Tetrahydroxy-5beta-cholestanoyl-CoA <-> H+ + NADH + 3alpha,7alpha,12alpha-Trihydroxy-5beta-24-oxocholestanoyl-CoA  (cytosol)
   Genes: contig_34_81391_80561

16. 3alpha,7alpha,12alpha,24-tetrahydroxy-5beta-cholestanoyl-CoA:NAD+ oxidoreductase (rxn15495_c0), EC 1.1.1.35
   NAD + (24R,25R)-3alpha,7alpha,12alpha,24-Tetrahydroxy-5beta-cholestan-26- oyl-CoA <-> H+ + NADH + 3alpha,7alpha,12alpha-Trihydroxy-5beta-24-oxocholestanoyl-CoA  (cytosol)
   Genes: contig_34_81391_80561

17. (3S)-3-Hydroxyacyl-CoA:NAD+ oxidoreductase (rxn03860_c0), EC 1.1.1.35
   NAD + (Hydroxymethylphenyl)succinyl-CoA <-> H+ + NADH + Benzoylsuccinyl-CoA  (cytosol)
   Genes: contig_34_81391_80561

18. (S)-3-hydroxyacyl-CoA:NAD+ oxidoreductase (rxn04750_c0), EC 1.1.1.35
   H+ + NADH + 3-Oxoadipyl-CoA -> NAD + (3S)-3-Hydroxyadipyl-CoA  (cytosol)
   Genes: contig_34_81391_80561

19. (3S)-3-Hydroxyacyl-CoA:NAD+ oxidoreductase (rxn06037_c0), EC 1.1.1.35
   NAD + (S)-3-Hydroxyacyl-CoA <-> H+ + NADH + 3-Oxoacyl-CoA  (cytosol)
   Genes: contig_34_81391_80561

20. (S)-3-Hydroxytetradecanoyl-CoA:NAD+ oxidoreductase (rxn06777_c0), EC 1.1.1.35
   H+ + NADH + 3-Oxotetradecanoyl-CoA -> NAD + (S)-3-Hydroxytetradecanoyl-CoA  (cytosol)
   Genes: contig_34_81391_80561

21. rxn07680 (rxn07680_c0), EC 1.1.1.35
   NAD + 3-Hydroxy-OPC8-CoA <-> H+ + NADH + 3-Oxo-OPC8-CoA  (cytosol)
   Genes: contig_34_81391_80561

22. rxn07684 (rxn07684_c0), EC 1.1.1.35
   NAD + 3-Hydroxy-OPC6-CoA <-> H+ + NADH + 3-Oxo-OPC6-CoA  (cytosol)
   Genes: contig_34_81391_80561

23. rxn07688 (rxn07688_c0), EC 1.1.1.35
   NAD + 3-Hydroxy-OPC4-CoA <-> H+ + NADH + 3-Oxo-OPC4-CoA  (cytosol)
   Genes: contig_34_81391_80561

24. 3-hydroxy-5-methylhex-4-enoyl-CoA:NAD+ oxidoreductase (rxn07883_c0), EC 1.1.1.35
   NAD + 3-Hydroxy-5-methylhex-4-enoyl-CoA <-> H+ + NADH + 5-Methyl-3-oxo-4-hexenoyl-CoA  (cytosol)
   Genes: contig_34_81391_80561

25. 3-hydroxyacyl-CoA dehydrogenase (3-oxooctadecanoyl-CoA) (rxn08700_c0), EC 1.1.1.35
   NAD + (S)-3-Hydroxyoctadecanoyl-CoA -> H+ + NADH + 3-Oxostearoyl-CoA  (cytosol)
   Genes: contig_34_81391_80561

26. 3-Hydroxy-2-methylpropanoate:NAD+ oxidoreductase (rxn15510_c0), EC 1.1.1.35
   NAD + (2R)-3-hydroxy-2-methylpropanoate <-> H+ + NADH + (2S)-2-methyl-3-oxopropanoate  (cytosol)
   Genes: contig_34_81391_80561